AGORA 1.03 Bacteroides plebeius M12, DSM 17135: Arginine and proline metabolism
Organism: Bacteroides plebeius M12, DSM 17135
14 reactions and 17 genes.

1. N-acetylornithine carbamoyltransferase (ACOCT)
   N(2)-acetyl-L-ornithine + Carbamoyl phosphate → N-Acetyl-L-citrulline + hydrogenphosphate  (cytosol)
   Genes: 484018.6.peg.3325

2. acetylornithine transaminase (ACOTA), EC 2.6.1.11
   N(2)-acetyl-L-ornithine + 2-Oxoglutarate ⇌ 2-acetamido-5-oxopentanoate + L-glutamate(1-)  (cytosol)
   Genes: 484018.6.peg.1436 or 484018.6.peg.3386

3. glutamate 5-kinase (GLU5K), EC 2.7.2.11
   ATP + L-glutamate(1-) → ADP + L-Glutamate 5-phosphate  (cytosol)
   Genes: 484018.6.peg.3401

4. Glutamate-5-semialdehyde dehydrogenase, reversible (G5SDr)
   L-Glutamate 5-phosphate + proton + Nicotinamide adenine dinucleotide phosphate - reduced ⇌ L-Glutamate 5-semialdehyde + Nicotinamide adenine dinucleotide phosphate + hydrogenphosphate  (cytosol)
   Genes: 484018.6.peg.3324

5. ornithine transacetylase (ORNTAC), EC 2.3.1.35
   N(2)-acetyl-L-ornithine + L-glutamate(1-) ⇌ N-acetyl-L-glutamate(2-) + Ornithine  (cytosol)
   Genes: 484018.6.peg.1183

6. acetylglutamate kinase (ACGK), EC 2.7.2.8
   N-acetyl-L-glutamate(2-) + ATP → N-acetyl-L-gamma-glutamyl phosphate(3-) + ADP  (cytosol)
   Genes: 484018.6.peg.1222

7. arginine decarboxylase (ARGDC), EC 4.1.1.19
   L-argininium(1+) + proton → agmatinium(2+) + carbon dioxide  (cytosol)
   Genes: 484018.6.peg.1221

8. Agmantine deiminase (AGMD)
   agmatinium(2+) + Water → N-Carbamoylputrescine + Ammonium  (cytosol)
   Genes: 484018.6.peg.226

9. N-Carbamoylputrescine amidase (NCPTRCA)
   Water + 2 proton + N-Carbamoylputrescine → carbon dioxide + Ammonium + Putrescine  (cytosol)
   Genes: 484018.6.peg.225

10. L-Erythro-4-Hydroxyglutamate:2-Oxoglutarate Aminotransferase (EHGLAT), EC 2.6.1.23
   2-Oxoglutarate + erythro-4-hydroxy-L-glutamate(1-) → 4-hydroxy-2-oxoglutarate(2-) + L-glutamate(1-)  (cytosol)
   Genes: 484018.6.peg.1417 or 484018.6.peg.1782 or 484018.6.peg.2543 or 484018.6.peg.28

11. 2-dehydro-3-deoxy-phosphogluconate aldolase (DDPGA), EC 4.1.3.16, 4.1.3.42
   4-hydroxy-2-oxoglutarate(2-) ⇌ glyoxylate + pyruvate  (cytosol)
   Genes: 484018.6.peg.321

12. methylthioadenosine nucleosidase (MTAN), EC 3.2.2.16, 3.2.2.9
   5-Methylthioadenosine + Water → 5-Methylthio-D-ribose + Adenine  (cytosol)
   Genes: 484018.6.peg.910

13. L-ProlineNADP+ 5-oxidoreductase (P5CRyr)
   Nicotinamide adenine dinucleotide phosphate + L-proline ⇌ 1-Pyrroline-5-carboxylate + 2 proton + Nicotinamide adenine dinucleotide phosphate - reduced  (cytosol)
   Genes: 484018.6.peg.3371

14. L-ProlineNAD+ 5-Oxidoreductase (PRO1x), EC 1.5.1.2, 1.5.99.8
   Nicotinamide adenine dinucleotide + L-proline → 1-Pyrroline-5-carboxylate + 2 proton + Nicotinamide adenine dinucleotide - reduced  (cytosol)
   Genes: 484018.6.peg.3371